Organism: Caenorhabditis elegans
Category: Metabolite Pathway / Metabolic

Summary:
A triglyceride (TG, triacylglycerol, TAG, or triacylglyceride) is an ester derived from glycerol and three fatty acids. Triglycerides are the main constituents of body fat in humans and other animals, as well as vegetable fat (Wikipedia). De novo biosynthesis of triglycerides is also known as the phosphatidic acid pathway. All membrane-localized enzymes are coloured dark green in the image. First, dihydroxyacetone phosphate (or glycerone phosphate) from glycolysis is used by the cytoplasmic enzyme glycerol-3-phosphate dehydrogenase [NAD(+)] to synthesize sn-glycerol 3-phosphate. Second, the mitochondrial outer membrane enzyme glycerol-3-phosphate acyltransferase esterifies an acyl-group to the sn-1 position of sn-glycerol 3-phosphate to form 1-acyl-sn-glycerol 3-phosphate (lysophosphatidic acid or LPA). The next three steps are localized to the endoplasmic reticulum membrane. The enzyme 1-acyl-sn-glycerol-3-phosphate acyltransferase converts LPA into phosphatidic acid (1,2-diacyl-sn-glycerol 3-phosphate) by esterifying an acyl-group to the sn-2 position of the glycerol backbone. Next, phosphatidate phosphatase catalyzes the conversion of phosphatidic acid into diacylglycerol. Last, the enzyme diacylglycerol O-acyltransferase synthesizes triacylglycerol from diacylglycerol and a fatty acyl-CoA.

Proteins:
Probable glycerol-3-phosphate dehydrogenase 2 (gpdh-2, P34517); O-acyltransferase (mboa-2, Q9NCE1); LiPIN (Mammalian lipodystrophy associated) homolog (lpin-1, Q9XXT5); Putative 1-acyl-sn-glycerol-3-phosphate acyltransferase acl-1 (acl-1, Q93841); Probable glycerol-3-phosphate acyltransferase, mitochondrial (acl-6, Q22949)

Metabolites:
Coenzyme A; DG(i-17:0/18:3(6Z,9Z,12Z)/0:0); Dihomo-gamma-Linolenoyl-CoA; Dihydroxyacetone phosphate; Glycerol 3-phosphate; Hydrogen Ion; Isoheptadecanoyl-CoA; LPA(i-17:0/0:0); NAD; NADH; PA(i-17:0/18:3(6Z,9Z,12Z)); Phosphate; TG(i-17:0/18:3(6Z,9Z,12Z)/20:3(8Z,11Z,14Z)); Water; gamma-Linolenoyl-CoA

Reactions and transport:
1. NADH + Dihydroxyacetone phosphate + Hydrogen Ion => NAD + Glycerol 3-phosphate; catalyst: Glycerol-3-phosphate dehydrogenase [NAD(+)], cytoplasmic (gpdh-2)
2. Isoheptadecanoyl-CoA + Glycerol 3-phosphate => Coenzyme A + LPA(i-17:0/0:0); catalyst: Probable glycerol-3-phosphate acyltransferase, mitochondrial (acl-6)
3. Transport: LPA(i-17:0/0:0) [Mitochondrial Outer Membrane] => LPA(i-17:0/0:0) [Endoplasmic Reticulum Membrane]
4. LPA(i-17:0/0:0) + gamma-Linolenoyl-CoA => Coenzyme A + PA(i-17:0/18:3(6Z,9Z,12Z)); catalyst: Putative 1-acyl-sn-glycerol-3-phosphate acyltransferase acl-1 (acl-1)
5. Water + PA(i-17:0/18:3(6Z,9Z,12Z)) => DG(i-17:0/18:3(6Z,9Z,12Z)/0:0) + Phosphate; catalyst: LiPIN (Mammalian lipodystrophy associated) homolog (lpin-1)
6. DG(i-17:0/18:3(6Z,9Z,12Z)/0:0) + Dihomo-gamma-Linolenoyl-CoA => Coenzyme A + TG(i-17:0/18:3(6Z,9Z,12Z)/20:3(8Z,11Z,14Z)); catalyst: O-acyltransferase (mboa-2)

Linked pathways:
Glycolysis via Dihydroxyacetone phosphate

References:
PMID 8944226, PMID 28978773, PMID 26121959, PMID 7906398, PMID 9851916, PMID 11171173

Pathway: De Novo Triacylglycerol Biosynthesis TG(i-17:0/18:3(6Z,9Z,12Z)/20:3(8Z,11Z,14Z)) (SMP0086008, PW087027)